Pelethosoma_sp944332155_corn_gapFilled_adapted (ParkinsonLab/Chicken_microbiome): 1,4-dimethylbenzene degradation to 4-methylbenzoate
Organism: an organism or community that the file does not name
6 reactions and 1 gene.

- H2O + NAD + p-Hydroxybenzaldehyde <-> 2 H+ + NADH + 4-Hydroxybenzoate in the cytosol. 4-hydroxybenzaldehyde:NAD+ oxidoreductase (EC 1.2.1.28), encoded by k141_42_3194_1758. KEGG R01293; MetaNetX MNXR105209.
- H2O + NAD + Benzaldehyde <-> 2 H+ + NADH + Benzoate in the cytosol. Benzaldehyde:NAD+ oxidoreductase (EC 1.2.1.28), encoded by k141_42_3194_1758. KEGG R01419, R01486; MetaNetX MNXR96365.
- H2O + NADP + p-Tolualdehyde <-> 2 H+ + NADPH + Toluate in the cytosol. p-Methylbenzaldehyde:NADP+ oxidoreductase (EC 1.2.1.28), encoded by k141_42_3194_1758. KEGG R05289; MetaNetX MNXR109459.
- H2O + NADP + o-Tolualdehyde <-> 2 H+ + NADPH + o-Toluate in the cytosol. rxn03934 (EC 1.2.1.28), encoded by k141_42_3194_1758. KEGG R05663; MetaNetX MNXR109745.
- H2O + NADP + m-Tolualdehyde <-> 2 H+ + NADPH + m-toluate in the cytosol. rxn03935 (EC 1.2.1.28), encoded by k141_42_3194_1758. KEGG R05664; MetaNetX MNXR109746.
- H2O + NAD + 3-Hydroxybenzaldehyde <-> 2 H+ + NADH + 3-Hydroxybenzoate in the cytosol. 3-hydroxybenzaldehyde:NAD+ oxidoreductase (EC 1.2.1.28), encoded by k141_42_3194_1758. KEGG R07667; MetaNetX MNXR111262.